AGORA2 Pseudomonas aeruginosa DQ8: Porphyrin and chlorophyll metabolism
Organism: Pseudomonas aeruginosa DQ8
3 reactions and 1 gene.
Reactions are grouped by the subsystem they have in other AGORA2 strains.

1. magnesium-protoporphyrin-IX 13-monomethyl ester,NADPH:oxygen oxidoreductase (hydroxylating)
   H+ + Mg-Protoporphyrin IX 13-monomethyl ester + NADPH + O2 → H2O + 13(1)-Hydroxy-Mg-protoporphyrin IX 13-monomethyl ester + NADP+  (cytoplasm)
   Genes: WP_003087250.1

2. magnesium-protoporphyrin-IX 13-monomethyl ester,NADPH:oxygen oxidoreductase (hydroxylating)
   H+ + 13(1)-Hydroxy-Mg-protoporphyrin IX 13-monomethyl ester + NADPH + O2 → 2 H2O + NADP+ + 13(1)-Oxo-Mg-protoporphyrin IX 13-monomethyl ester  (cytoplasm)
   Genes: WP_003087250.1

3. magnesium-protoporphyrin-IX 13-monomethyl ester,NADPH:oxygen oxidoreductase (hydroxylating)
   H+ + NADPH + O2 + 13(1)-Oxo-Mg-protoporphyrin IX 13-monomethyl ester → Divinylprotochlorophyllide + 2 H2O + NADP+  (cytoplasm)
   Genes: WP_003087250.1